One subsystem of 709_or_mb1_mdr_rdr_dp_mb2_lib_bz_fix (JorgeAEP/JorgeEspejel_MasterThesis), a genome-scale metabolic model of an organism or community that the file does not name: 3 reactions.
The model file names no subsystems; reactions are grouped by the subsystem or pathway that their identifiers have in BiGG, VMH, KEGG or MetaCyc, so a group may be only a fragment of its pathway.

1. Delta1 piperideine 2 carboxylate reductase
   1-Pyrroline-2-carboxylate + 2 H+ + NADPH => NADP+ + L-Proline  (cytosol)

2. D Amino acid dehydrogenase  orn D
   FAD + H2O + D-Ornithine => FADH2 + Ammonium + 5-Amino-2-oxopentanoate  (cytosol)

3. Cysteine racemase
   L-Cysteine <=> D-Cysteine  (cytosol)

Subsystem: Alternate Carbon and Nitrogen source, D Amino acids Metabolism